One subsystem of AGORA2 Streptococcus pneumoniae England14 9, a genome-scale metabolic model of Streptococcus pneumoniae England14 9, version 2.01: 9 reactions and 8 genes.

reaction | equation | compartment | EC | gene rule | PMID
acyl-carrier protein synthase | apoprotein + CoA => acyl carrier protein + H+ + adenosine 3,5-bismonophosphate(4-) | cytosol | 2.7.8.7 | CN75_RS10815 | -
2 dehydropantoate 2 reductase | 2-Dehydropantoate + H+ + NADPH <=> NADP+ + (R)-Pantoate | cytosol | 1.1.1.169 | CN75_RS05185 | -
Pantothenate Kinase | ATP + (R)-Pantothenate => D-4-Phosphopantothenate + ADP + H+ | cytosol | 2.7.1.33 | 1069625.3.769_7.peg | -
Phosphopantothenate-Cysteine Ligase | D-4-Phosphopantothenate + ATP + L-cysteine => N-((R)-4-Phosphopantothenoyl)-L-cysteine + AMP + H+ + Diphosphate | cytosol | 6.3.2.-, 6.3.2.5 | CN75_RS08230 | -
Phosphopantothenoylcysteine Decarboxylase | N-((R)-4-Phosphopantothenoyl)-L-cysteine + H+ => CO2 + Pantetheine 4-phosphate | cytosol | 4.1.1.36 | 1069625.3.1052.peg | -
Phosphopantetheine Adenylyltransferase (Ec 2.7.7.3) | ATP + H+ + Pantetheine 4-phosphate => Dephospho-CoA + Diphosphate | cytosol | - | 1069625.3.1857_15.peg | -
Dephospho Coenzyme A Kinase | ATP + Dephospho-CoA => ADP + CoA + H+ | cytosol | 2.7.1.24 | 1069625.3.908_12.peg | -
ATP:Pantothenate 4-Phosphotransferase | ATP + pantetheine <=> ADP + H+ + Pantetheine 4-phosphate | cytosol | 2.7.1.33 | 1069625.3.769_7.peg | -
(R)-4-Phosphopantothenate:L-Cysteine Ligase Ec:6.3.2.5 | D-4-Phosphopantothenate + CTP + L-cysteine => N-((R)-4-Phosphopantothenoyl)-L-cysteine + CMP + H+ + Diphosphate | cytosol | 6.3.2.5 | 1069625.3.1053.peg | -

Genes: CN75_RS10815, 1069625.3.908_12.peg, CN75_RS05185, 1069625.3.769_7.peg, 1069625.3.1052.peg, CN75_RS08230, 1069625.3.1857_15.peg, 1069625.3.1053.peg

Subsystem: CoA synthesis